Tryptophan metabolism in Bacillus thuringiensis subsp. finitimus (strain YBT-020)
Subsystem of Path2Models BMID000000141584, a genome-scale metabolic model of Bacillus thuringiensis subsp. finitimus (strain YBT-020). It holds 19 reactions and 19 genes.
The model assigns no subsystems; reactions are grouped by the KEGG pathway of their KEGG reaction, so a group may be only a fragment of its pathway. Arrows are two-way because the pipeline did not curate directions.

reaction | equation | compartment | EC | gene rule | PMID
MNXR1863_i: (S)-3-Hydroxybutanoyl-CoA hydro-lyase | H2O + crotonoyl-CoA(4-) <-> (S)-3-hydroxybutanoyl-CoA(4-) | intracellular | 4.2.1.-, 4.2.1.116, 4.2.1.17, 4.2.1.55 | YBT020_22240 | -
MNXR2899_i: (S)-3-Hydroxybutanoyl-CoA:NAD+ oxidoreductase | H(+) + NADH(2-) + acetoacetyl-CoA(4-) <-> (S)-3-hydroxybutanoyl-CoA(4-) + NAD(+) | intracellular | 1.1.1.157, 1.1.1.211, 1.1.1.35 | YBT020_24870 or YBT020_26655 | -
MNXR103_i: 2-oxoadipate dehydrogenase complex | CoA + 2-oxoadipate(2-) + NAD(+) <-> NADH(2-) + CO(2) + glutaryl-CoA(5-) | intracellular | 1.2.1.52, 1.2.4.2, 1.8.1.4, 2.3.1.61 | YBT020_06950 | -
MNXR3106_i: 3-(indol-3-yl)pyruvate carboxy-lyase [(2-indol-3-yl)acetaldehyde-forming] | H(+) + 3-(indol-3-yl)pyruvate <-> CO(2) + indole-3-acetaldehyde | intracellular | 4.1.1.43, 4.1.1.74 | YBT020_12580 | -
MNXR5148_i: Tryptamine:oxygen oxidoreductase(deaminating) | H(+) + H2O + dioxygen + tryptaminium <-> H(+) + NH4(+) + hydrogen peroxide + indole-3-acetaldehyde | intracellular | 1.4.3.21, 1.4.3.22, 1.4.3.4 | YBT020_09990 or YBT020_10535 | -
MNXR280_i: 5-Hydroxykynurenamine:oxygen oxidoreductase(deaminating)(flavin-containing) | H2O + 5-hydroxykynurenamine + dioxygen <-> NH4(+) + H2O + hydrogen peroxide + quinoline-4,6-diol | intracellular | 1.4.3.4 | YBT020_09990 or YBT020_10535 | -
MNXR54910_i: 3-Hydroxykynurenamine:oxygen oxidoreductase(deaminating)(flavin-containing) | dioxygen + 3-Hydroxykynurenamine <-> NH4(+) + hydrogen peroxide + quinoline-4,8-diol | intracellular | 1.4.3.4 | YBT020_09990 or YBT020_10535 | -
MNXR276_i: 5-Hydroxytryptamine:oxygen oxidoreductase(deaminating)(flavin-containing) | H(+) + H2O + serotonin + dioxygen <-> H(+) + (5-hydroxyindol-3-yl)acetaldehyde + NH4(+) + hydrogen peroxide | intracellular | 1.4.3.21, 1.4.3.22, 1.4.3.4 | YBT020_09990 or YBT020_10535 | -
MNXR55042_i: Indole-3-acetamide amidohydrolase | H2O + indole-3-acetamide <-> NH4(+) + indole-3-acetate | intracellular | 3.5.1.4 | YBT020_09975 or YBT020_12950 | -
MNXR341_i: Acetyl-CoA:acetyl-CoA C-acetyltransferase | CoA + acetoacetyl-CoA(4-) <-> 2 acetyl-CoA(4-) | intracellular | 2.3.1.16, 2.3.1.9 | YBT020_17775 or YBT020_19800 or YBT020_26660 | -
MNXR46091_i: R02670 | 2 H(+) + 2 hydrogen peroxide + 2 superoxide + Cinnavalininate <-> 2 3-hydroxyanthranilate + 4 dioxygen | intracellular | 1.11.1.21, 1.11.1.6 | YBT020_04520 or YBT020_06435 or YBT020_15050 | -
MNXR2978_i: 3-Hydroxy-L-kynurenine hydrolase | H2O + 3-hydroxy-L-kynurenine zwitterion <-> H(+) + L-alanine zwitterion + 3-hydroxyanthranilate | intracellular | 3.7.1.3 | YBT020_13765 | -
MNXR3226_i: Formylkynurenine hydrolase | H(+) + N-formylanthranilate + L-alanine zwitterion <-> N-formyl-L-kynurenine zwitterion + H2O | intracellular | 3.7.1.3 | YBT020_13765 | -
MNXR2258_i: N-Formyl-L-kynurenine amidohydrolase | H(+) + L-kynurenine zwitterion + formate <-> N-formyl-L-kynurenine zwitterion + H2O | intracellular | 3.5.1.9 | YBT020_13760 | -
MNXR5138_i: L-tryptophan:oxygen 2,3-oxidoreductase (decyclizing) | dioxygen + L-tryptophan zwitterion <-> N-formyl-L-kynurenine zwitterion | intracellular | 1.13.11.11, 1.13.11.52 | YBT020_13755 | -
MNXR3184_i: L-Kynurenine hydrolase | H2O + L-kynurenine zwitterion <-> H(+) + anthranilate + L-alanine zwitterion | intracellular | 3.7.1.3 | YBT020_13765 | -
MNXR9861_i: N-Formylanthranilate amidohydrolase | H2O + N-formylanthranilate <-> H(+) + anthranilate + formate | intracellular | 3.5.1.9 | YBT020_13760 | -
MNXR9863_i: Aryl-formylamine amidohydrolase | H2O + 5-hydroxy-N-formylkynurenine <-> H(+) + 5-hydroxy-L-kynurenine + formate | intracellular | 3.5.1.9 | YBT020_13760 | -
MNXR21194_i: substrate,reduced-flaboprotein:oxygen oxidoreductase (RH-hydroxylating or -epoxidizing) | H2O + an oxidized flavoprotein + 6-hydroxymelatonin <-> melatonin + a reduced flavoprotein + dioxygen | intracellular | 1.14.14.1 | YBT020_15915 | -

Genes: YBT020_24870, YBT020_26655, YBT020_22240, YBT020_17775, YBT020_19800, YBT020_26660, YBT020_04520, YBT020_06435, YBT020_15050, YBT020_12580, YBT020_15915, YBT020_09990, YBT020_10535, YBT020_13760, YBT020_06950, YBT020_13765, YBT020_13755, YBT020_09975, YBT020_12950